One subsystem of AGORA2 Porphyromonas asaccharolytica DSM 20707, a genome-scale metabolic model of Porphyromonas asaccharolytica DSM 20707, version 2.01: 12 reactions and 6 genes.
Reactions are grouped by the subsystem they have in other AGORA2 strains.

1. acyl-CoA dehydrogenase (Isobutiryl-CoA), EC 1.3.8.1
   2 isobutyryl-CoA(4-) + O2 → 2 2-Methylprop-2-enoyl-CoA + 2 Water  (cytoplasm)
   Genes: g.3543.peg.1408
   MetaNetX MNXR428

2. 3 hydroxyisobutyrate dehydrogenase, EC 1.1.1.31
   3-hydroxy-2-methylpropanoate + Nicotinamide adenine dinucleotide → 2-methyl-3-oxopropanoate + proton + Nicotinamide adenine dinucleotide - reduced  (cytoplasm)
   Genes: g.3543.peg.915
   MetaNetX MNXR2960

3. Isoleucine Transaminase, EC 2.6.1.42
   2-Oxoglutarate + L-isoleucine ⇌ 3-methyl-2-oxopentanoate + L-glutamate  (cytoplasm)
   Genes: 879243.3.402_18.peg
   Rhea 24804; KEGG R02199; MetaNetX MNXR96228

4. 2-oxoisovalerate dehydrogenase (acylating; 3-methyl-2-oxopentanoate), EC 1.2.1.25
   3-methyl-2-oxopentanoate + Coenzyme A + Nicotinamide adenine dinucleotide → 2-methylbutanoyl-CoA(4-) + Carbon dioxide + Nicotinamide adenine dinucleotide - reduced  (cytoplasm)
   MetaNetX MNXR79602

5. (S)-2-methylbutanoyl-CoA:oxygen 2,3-oxidoreductase, EC 1.3.8.1
   2 2-methylbutanoyl-CoA(4-) + O2 → 2 2-methylcrotonoyl-CoA(4-) + 2 Water  (cytoplasm)
   Genes: g.3543.peg.1408
   MetaNetX MNXR79601

6. Leucine Transaminase, EC 2.6.1.42, 2.6.1.6, 2.6.1.67
   2-Oxoglutarate + L-leucine ⇌ 4-methyl-2-oxopentanoate + L-glutamate  (cytoplasm)
   Genes: 879243.3.402_18.peg
   Rhea 18324; KEGG R01090; MetaNetX MNXR96229

7. 2-oxoisovalerate dehydrogenase (acylating; 4-methyl-2-oxopentaoate), EC 1.2.1.25
   4-methyl-2-oxopentanoate + Coenzyme A + Nicotinamide adenine dinucleotide ⇌ Carbon dioxide + Isovaleryl-CoA + Nicotinamide adenine dinucleotide - reduced  (cytoplasm)
   MetaNetX MNXR3955

8. Valine Transaminase, EC 2.6.1.42, 2.6.1.6
   2-Oxoglutarate + L-valine ⇌ 3-methyl-2-oxobutanoate + L-glutamate  (cytoplasm)
   Genes: 879243.3.402_18.peg
   KEGG R01214; MetaNetX MNXR96230

9. Leucine oxidation by gut bacteria
   2 Water + 3 L-leucine → Carbon dioxide + 2 Isocaproate + Isovalerate, 3-Methylbutanoate + 3 Ammonium  (cytoplasm)

10. Methylmalonyl Coenzyme A Decarboxylase, EC 4.1.1.9
   proton + (S)-methylmalonyl-CoA(5-) → Carbon dioxide + Propanoyl-CoA  (cytoplasm)
   Genes: g.3543.peg.654
   MetaNetX MNXR74464

11. 3-oxoacid CoA-transferase (Succinyl-CoA: acetoacetate), EC 2.8.3.5
   Acetoacetate + Succinyl-CoA → Acetoacetyl-CoA + Succinate  (cytoplasm)
   Genes: g.3543.peg.1351 and g.3543.peg.1365

12. Valine oxidation by gut bacteria
   4 Water + 5 L-valine → Carbon dioxide + proton + 6 Isobutyrate, 2-Methylpropanoate + 5 Ammonium  (cytoplasm)

Subsystem: Valine, leucine, and isoleucine metabolism